Porphyrin and chlorophyll metabolism in Corynebacterium doosanense CAU 212 = DSM 45436
Subsystem of KBase model GCF_000767055.1, a genome-scale metabolic model of Corynebacterium doosanense CAU 212 = DSM 45436. It holds 21 reactions and 13 genes.
The model file names no subsystems; reactions are grouped by the subsystem or pathway that their identifiers have in BiGG, VMH, KEGG or MetaCyc, so a group may be only a fragment of its pathway.

reaction | equation | compartment | EC | gene rule | PMID
rxn03384_c0: Uroporphyrinogen I carboxy-lyase | 4 H+ + UroporphyrinogenI <-> 4 CO2 + CoproporphyrinogenI | cytosol | 4.1.1.37 | CDOO_RS02290 | -
rxn00029_c0: 5-aminolevulinate hydro-lyase (adding 5-aminolevulinate and cyclizing; porphobilinogen-forming) | 2 5-Aminolevulinate -> 2 H2O + H+ + Porphobilinogen | cytosol | 4.2.1.24 | CDOO_RS02270 | -
rxn00060_c0: porphobilinogen:(4-[2-carboxyethyl]-3-[carboxymethyl]pyrrol-2-yl)methyltransferase (hydrolysing) | H2O + 4 Porphobilinogen -> 4 NH3 + Hydroxymethylbilane | cytosol | 2.5.1.61, 4.3.1.8 | CDOO_RS02255 | -
rxn02264_c0: Hydroxymethylbilane hydro-lyase(cyclizing) | Hydroxymethylbilane <-> H2O + UroporphyrinogenIII | cytosol | 4.2.1.75 | CDOO_RS02265 | -
rxn02288_c0: Uroporphyrinogen-III carboxy-lyase | 4 H+ + UroporphyrinogenIII <-> 4 CO2 + CoproporphyrinogenIII | cytosol | 4.1.1.37 | CDOO_RS02290 | -
rxn02303_c0: Coproporphyrinogen:oxygen oxidoreductase(decarboxylating) | O2 + 2 H+ + CoproporphyrinogenIII <-> 2 H2O + 2 CO2 + ProtoporphyrinogenIX | cytosol | 1.3.3.3 | CDOO_RS09950 | -
rxn02304_c0: Protoporphyrinogen-IX:oxygen oxidoreductase | 3 O2 + 2 ProtoporphyrinogenIX <-> 6 H2O + 2 Protoporphyrin | cytosol | 1.3.3.4 | CDOO_RS02295 | -
rxn00224_c0: protoheme ferro-lyase (protoporphyrin-forming) | Protoporphyrin + Fe2+ <-> Heme + 2 H+ | cytosol | 4.99.1.1 | CDOO_RS07265 | -
rxn08707_c0: protoheme IX farnesyltransferase | H2O + Heme + Farnesyldiphosphate <-> PPi + H+ + hemeO | cytosol | 2.5.1.- | CDOO_RS07390 | -
rxn01629_c0: (S)-4-Amino-5-oxopentanoate 4,5-aminomutase | 5-Aminolevulinate <-> L-Glutamate1-semialdehyde | cytosol | 5.4.3.8 | CDOO_RS02300 | -
rxn06591_c0: L-glutamate-semialdehyde: NADP+ oxidoreductase(L-glutamyl-tRNA(Glu)-forming) | NADPH + H+ + L-Glutamyl-tRNA-Glu <-> NADP + L-Glutamate1-semialdehyde + tRNA-Glu | cytosol | 1.2.1.70 | CDOO_RS02250 | -
rxn06937_c0: L-Glutamate:tRNA(Glu) ligase (AMP-forming) | ATP + L-Glutamate + tRNA-Glu -> PPi + AMP + H+ + L-Glutamyl-tRNA-Glu | cytosol | 6.1.1.17, 6.1.1.24 | CDOO_RS06255 | -
rxn00056_c0: Fe(II):oxygen oxidoreductase | O2 + 4 H+ + 4 Fe2+ <-> 2 H2O + 4 fe3 | cytosol | 1.16.3.1 | CDOO_RS09655 | -
rxn02897_c0: Nicotinate-nucleotide:dimethylbenzimidazole phospho-D-ribosyltransferase | Nicotinate ribonucleotide + Dimethylbenzimidazole <-> H+ + Niacin + alpha-Ribazole 5'-phosphate | cytosol | 2.4.2.21 | CDOO_RS09435 | -
rxn03150_c0: alpha-ribazole 5-phosphate phosphatase | H2O + alpha-Ribazole 5'-phosphate -> Phosphate + alpha-Ribazole | cytosol | 3.1.3.73 | - | -
rxn03538_c0: Adenosylcobalamin 5'-phosphate synthase | alpha-Ribazole + Adenosylcobinamide-GDP -> H+ + GMP + Calomide | cytosol | 2.7.8.26 | - | -
rxn05029_c0: ATP:cobinamide Cobeta-adenosyltransferase | ATP + H+ + Cobinamide -> Triphosphate + Adenosyl cobinamide | cytosol | 2.5.1.17 | - | -
rxn03536_c0: Adenosyl cobinamide kinase | ATP + Adenosyl cobinamide -> ADP + H+ + Adenosyl cobinamide phosphate | cytosol | 2.7.1.156 | - | -
rxn03537_c0: Adenosyl cobinamide phosphate guanyltransferase | GTP + Adenosyl cobinamide phosphate -> PPi + H+ + Adenosylcobinamide-GDP | cytosol | 2.7.7.62 | - | -
rxn02774_c0: S-Adenosyl-L-methionine:uroporphyrin-III C-methyltransferase | NAD + Precorrin 2 -> NADH + 2 H+ + Sirohydrochlorin | cytosol | 1.3.1.76 | - | -
rxn02056_c0: S-Adenosyl-L-methionine:uroporphyrin-III C-methyltransferase | Sirohydrochlorin + Fe2+ -> 2 H+ + Siroheme | cytosol | 4.99.1.4 | - | -

Genes: CDOO_RS02290, CDOO_RS02255, CDOO_RS02265, CDOO_RS06255, CDOO_RS02270, CDOO_RS02300, CDOO_RS07390, CDOO_RS09950, CDOO_RS02295, CDOO_RS09655, CDOO_RS09435, CDOO_RS02250, CDOO_RS07265